Tryptophan metabolism in Faecalibacterium prausnitzii M21/2
Subsystem of 411485.10 (emmamglass/ProbioticsAndWomensHealth), a genome-scale metabolic model of Faecalibacterium prausnitzii M21/2. It holds 5 reactions and 4 genes.
The model file names no subsystems; reactions are grouped by the subsystem or pathway that their identifiers have in BiGG, VMH, KEGG or MetaCyc, so a group may be only a fragment of its pathway.
Gene identifiers with a prefix, such as wma:WM2015_1462, appear to be sequence matches in KEGG and can belong to other species.

1. 2-Aminomuconate Aminohydrolase (rxn02743_c), EC 3.5.99.5
   o-Aminomuconate + H2O -> NH3 + 4-Oxalocrotonate  (cytosol)
   Genes: wma:WM2015_1462

2. Indole Acetamide Hydrolase (rxn38702_c), EC 3.5.1.4
   Indole-3-acetamide + H2O -> Indoleacetate + NH3  (cytosol)
   Genes: vei:Veis_0353 or lagg:B0E33_10030

3. Arylformamidase (rxn34212_c), EC 3.5.1.9
   N-Formylkynurenine + H2O <-> L-Kynurenine + Formate + H+  (cytosol)
   Genes: smu:SMU_1172c

4. Aryl-formylamine amidohydrolase (rxn03362_c), EC 3.5.1.9
   5-Hydroxy-N-formylkynurenine + H2O <-> 5-Hydroxykynurenine + Formate + H+  (cytosol)
   Genes: smu:SMU_1172c

5. N-Formylanthranilate amidohydrolase (rxn00729_c), EC 3.5.1.9
   Formylanthranilate + H2O <-> Anthranilate + Formate + H+  (cytosol)
   Genes: smu:SMU_1172c